One subsystem of AGORA2 Clostridioides difficile QCD 23m63, a genome-scale metabolic model of Clostridioides difficile QCD 23m63, version 2.01: 41 reactions and 73 genes.

1. 6-phospho-beta-glucosidase, EC 3.2.1.86
   H2O + Salicin 6-phosphate => 2-(Hydroxymethyl)phenol + D-Glucose 6-phosphate  (cytosol)
   Genes: QAE_RS0215355 or WP_003422692.1 or WP_003422481.1 or WP_003422463.1 or QAE_RS0204110 or QAE_RS0201835 or WP_003418495.1 or QAE_RS0215295 or QAE_RS0215215 or WP_003422465.1 or QAE_RS0215065 or QAE_RS0215070 or WP_003422368.1 or QAE_RS0214250 or WP_003417330.1 or QAE_RS0214930 or WP_009906294.1

2. alpha-D-Glucose 6-phosphate ketol-isomerase, EC 5.3.1.9
   D-Glucose 6-phosphate <=> beta-D-glucose 6-phosphate  (cytosol)
   Genes: QAE_RS0216125 or WP_009906376.1

3. beta-D-Glucose 6-phosphate ketol-isomerase, EC 5.3.1.9
   beta-D-glucose 6-phosphate <=> D-Fructose 6-phosphate  (cytosol)
   Genes: QAE_RS0216125 or WP_009906376.1

4. Phosphofructokinase, EC 2.7.1.11
   ATP + D-Fructose 6-phosphate => ADP + D-Fructose 1,6-bisphosphate + H+  (cytosol)
   Genes: 499174.4.2779_22.peg

5. Fructose-Bisphosphate Aldolase, EC 4.1.2.13
   D-Fructose 1,6-bisphosphate <=> Dihydroxyacetone phosphate + Glyceraldehyde 3-phosphate  (cytosol)
   Genes: 499174.4.2509_5.peg or 499174.4.3326_5.peg

6. Triose-Phosphate Isomerase, EC 5.3.1.1
   Dihydroxyacetone phosphate <=> Glyceraldehyde 3-phosphate  (cytosol)
   Genes: 499174.4.2546_45.peg

7. glyceraldehyde-3-phosphate dehydrogenase (NADP+) irreversible
   Glyceraldehyde 3-phosphate + H2O + NADP+ => 3-Phospho-D-glycerate + 2 H+ + NADPH  (cytosol)
   Genes: QAE_RS0202810

8. Phosphoglycerate Kinase, EC 2.7.2.3
   3-Phospho-D-glycerate + ATP <=> 3-Phospho-D-glyceroyl phosphate + ADP  (cytosol)
   Genes: 499174.4.2547_30.peg

9. Diphosphoglyceromutase, EC 5.4.2.4
   3-Phospho-D-glyceroyl phosphate <=> 2,3-bisphosphonato-D-glycerate(5-) + H+  (cytosol)
   Genes: QAE_RS0207830 or QAE_RS0213750

10. Glyceraldehyde-3-Phosphate Dehydrogenase, EC 1.2.1.12, 1.2.1.59
   Glyceraldehyde 3-phosphate + NAD+ + phosphate <=> 3-Phospho-D-glyceroyl phosphate + H+ + NADH  (cytosol)
   Genes: 499174.4.1170_11.peg

11. D-Glyceraldehyde-3-phosphate:NADP+ oxidoreductase(phosphorylating), EC 1.2.1.13, 1.2.1.59
   Glyceraldehyde 3-phosphate + NADP+ + phosphate <=> 3-Phospho-D-glyceroyl phosphate + H+ + NADPH  (cytosol)
   Genes: 499174.4.3503_12.peg

12. Phosphoglycerate Mutase, EC 5.4.2.1, 5.4.2.11, 5.4.2.12
   D-Glycerate 2-phosphate <=> 3-Phospho-D-glycerate  (cytosol)

13. Fructose-Bisphosphatase, EC 3.1.3.11
   D-Fructose 1,6-bisphosphate + H2O => D-Fructose 6-phosphate + phosphate  (cytosol)
   Genes: 499174.4.468_9.peg

14. Pyrophosphate--fructose 6-phosphate 1-phosphotransferase, beta subunit (EC 2.7.1.90)
   D-Fructose 6-phosphate + Diphosphate => D-Fructose 1,6-bisphosphate + H+ + phosphate  (cytosol)
   Genes: 499174.4.2478_26.peg

15. Glucose-6-Phosphate Isomerase, EC 5.3.1.9
   D-Glucose 6-phosphate <=> D-Fructose 6-phosphate  (cytosol)
   Genes: 499174.4.2669_27.peg

16. phosphoglucomutase, EC 5.4.2.2
   beta D-Glucose 1-phosphate <=> beta-D-glucose 6-phosphate  (cytosol)
   Genes: (QAE_RS0210760 or WP_003424632.1) or (QAE_RS0210760 or WP_003424632.1)

17. Phosphoglucomutase, EC 5.4.2.2, 5.4.2.5, 5.4.2.8
   D-Glucose 1-phosphate <=> D-Glucose 6-phosphate  (cytosol)
   Genes: (WP_003422851.1 or WP_003423133.1 or WP_003420174.1) or (QAE_RS0210760 or WP_003424632.1)

18. Salicin 6 phosphate glucohydrolase, EC 3.2.1.86
   H2O + Salicin 6-phosphate => 2-(Hydroxymethyl)phenol + beta-D-glucose 6-phosphate  (cytosol)
   Genes: (QAE_RS0204110 or WP_003422463.1 or QAE_RS0201835 or WP_003422481.1 or QAE_RS0215355 or WP_003422692.1 or WP_003422465.1 or QAE_RS0215215 or QAE_RS0215065 or WP_003418495.1 or QAE_RS0215295 or QAE_RS0214930 or WP_003422368.1 or WP_003417330.1 or QAE_RS0214250 or QAE_RS0215070 or WP_009906294.1) or (WP_009906294.1 or QAE_RS0215070 or WP_003417330.1 or QAE_RS0214250 or WP_003422368.1 or QAE_RS0214930 or QAE_RS0215295 or WP_003418495.1 or QAE_RS0215065 or WP_003422465.1 or QAE_RS0215215 or WP_003422692.1 or QAE_RS0215355 or WP_003422481.1 or WP_003422463.1 or QAE_RS0204110 or QAE_RS0201835)

19. Arbutin 6-phosphate glucohydrolase, EC 3.2.1.86
   Arbutin 6-phosphate + H2O => D-Glucose 6-phosphate + Hydroquinone  (cytosol)
   Genes: WP_009906294.1 or QAE_RS0215070 or WP_003417330.1 or QAE_RS0214250 or WP_003422368.1 or QAE_RS0214930 or QAE_RS0215295 or WP_003418495.1 or QAE_RS0215065 or WP_003422465.1 or QAE_RS0215215 or WP_003422692.1 or QAE_RS0215355 or WP_003422481.1 or QAE_RS0204110 or WP_003422463.1 or QAE_RS0201835

20. Arbutin 6-phosphate glucohydrolase, EC 3.2.1.86
   Arbutin 6-phosphate + H2O => beta-D-glucose 6-phosphate + Hydroquinone  (cytosol)
   Genes: (QAE_RS0215070 or QAE_RS0214250 or WP_003417330.1 or WP_003422368.1 or QAE_RS0214930 or WP_009906294.1 or WP_003422692.1 or QAE_RS0215355 or WP_003422481.1 or WP_003422463.1 or QAE_RS0201835 or QAE_RS0204110 or WP_003418495.1 or QAE_RS0215295 or QAE_RS0215065 or QAE_RS0215215 or WP_003422465.1) or (WP_009906294.1 or QAE_RS0214930 or QAE_RS0215070 or WP_003422368.1 or QAE_RS0214250 or WP_003417330.1 or WP_003422465.1 or QAE_RS0215215 or QAE_RS0215065 or WP_003418495.1 or QAE_RS0215295 or QAE_RS0201835 or WP_003422463.1 or QAE_RS0204110 or QAE_RS0215355 or WP_003422692.1 or WP_003422481.1)

21. alpha-D-Hexose 1-phosphate 1,6-phosphomutase
   alpha-D-Hexose 1-phosphate <=> alpha-D-Hexose 6-phosphate  (cytosol)
   Genes: WP_003424632.1 or QAE_RS0210760

22. alcohol dehydrogenase (ethanol), EC 1.1.1.1, 1.1.1.71
   Ethanol + NAD+ <=> Acetaldehyde + H+ + NADH  (cytosol)
   Genes: (WP_009904828.1 or QAE_RS0215160 or WP_003422425.1 or QAE_RS0201740 or QAE_RS0201660 or QAE_RS0214575 or QAE_RS0211455) or (QAE_RS0215160 or WP_009904828.1 or WP_003422425.1 or QAE_RS0201740 or QAE_RS0211455 or QAE_RS0214575 or QAE_RS0201660)

23. Aldehyde Dehydrogenase (Acetaldehyde, NAD), EC 1.2.1.3, 1.2.1.5
   Acetaldehyde + H2O + NAD+ => Acetate + 2 H+ + NADH  (cytosol)
   Genes: WP_003423391.1 or QAE_RS0210850

24. Acetyl Coenzyme A Synthetase, EC 6.2.1.1
   Acetate + ATP + CoA => Acetyl-CoA + AMP + Diphosphate  (cytosol)

25. pyruvate dehydrogenase (dihydrolipoamide) reversible, EC 2.3.1.12
   S-Acetyldihydrolipoamide + CoA <=> Acetyl-CoA + dihydrolipoamide  (cytosol)
   Genes: QAE_RS0200340

26. pyruvate dehydrogenase (dihydrolipoamide dehydrogenase), EC 1.8.1.4
   dihydrolipoamide + NAD+ => H+ + lipoamide + NADH  (cytosol)
   Genes: QAE_RS0203660 or QAE_RS0200345 or QAE_RS0214590

27. pyruvate dehydrogenase (lipoamide), EC 1.2.4.1
   H+ + lipoamide + Pyruvate => S-Acetyldihydrolipoamide + CO2  (cytosol)

28. 6-phospho-beta-glucosidase, EC 3.2.1.86
   6-Phospho-beta-D-glucosyl-(1,4)-D-glucose + H2O => D-Glucose 6-phosphate + D-glucose  (cytosol)
   Genes: (QAE_RS0215295 or WP_003418495.1 or QAE_RS0215065 or WP_003422465.1 or QAE_RS0215215 or WP_003422481.1 or WP_003422692.1 or QAE_RS0215355 or WP_003422463.1 or QAE_RS0204110 or QAE_RS0201835 or WP_009906294.1 or WP_003417330.1 or QAE_RS0214250 or WP_003422368.1 or QAE_RS0215070 or QAE_RS0214930) or (QAE_RS0214930 or QAE_RS0215070 or QAE_RS0214250 or WP_003417330.1 or WP_003422368.1 or WP_009906294.1 or WP_003422463.1 or QAE_RS0201835 or QAE_RS0204110 or WP_003422692.1 or QAE_RS0215355 or WP_003422481.1 or QAE_RS0215065 or WP_003422465.1 or QAE_RS0215215 or QAE_RS0215295 or WP_003418495.1)

29. aldose 1-epimerase (glucose), reversible, EC 5.1.3.3
   beta D-glucose <=> D-glucose  (cytosol)
   Genes: WP_003421314.1

30. Hexokinase (D-Glucose:ATP), EC 2.7.1.1, 2.7.1.2
   ATP + D-glucose => ADP + D-Glucose 6-phosphate + H+  (cytosol)
   Genes: KNZ77_RS12095 [WP_003416574.1]

31. Enolase, EC 4.2.1.11
   D-Glycerate 2-phosphate <=> H2O + Phosphoenolpyruvate  (cytosol)
   Genes: 499174.4.2544_3.peg

32. Pyruvate Kinase, EC 2.7.1.40
   ADP + H+ + Phosphoenolpyruvate => ATP + Pyruvate  (cytosol)
   Genes: 499174.4.2778_36.peg

33. L-Lactate Dehydrogenase, EC 1.1.1.27
   L-lactate + NAD+ <=> H+ + NADH + Pyruvate  (cytosol)
   Genes: (QAE_RS0210630 or WP_003424578.1) or (WP_003424578.1 or QAE_RS0210630)

34. Pyruvate,phosphate dikinase., EC 2.7.9.1
   ATP + phosphate + Pyruvate => AMP + H+ + Phosphoenolpyruvate + Diphosphate  (cytosol)
   Genes: WP_009904978.1 or QAE_RS0211820 or WP_009905901.1

35. phosphoenolpyruvate synthase, EC 2.7.9.2
   ATP + H2O + Pyruvate => AMP + 2 H+ + Phosphoenolpyruvate + phosphate  (cytosol)
   Genes: QAE_RS0202820

36. fructose-1-phosphate kinase, EC 2.7.1.56
   ATP + D-Fructose 1-phosphate => ADP + D-Fructose 1,6-bisphosphate + H+  (cytosol)
   Genes: (WP_003421339.1 or WP_003423246.1 or QAE_RS0211125 or WP_009906218.1) and QAE_RS0216965

37. glucose-1-phosphate adenylyltransferase, EC 2.7.7.27
   ATP + D-Glucose 1-phosphate + H+ => ADP alpha-D-glucoside(2-) + Diphosphate  (cytosol)
   Genes: QAE_RS0204465 and (QAE_RS0204460 or KNZ77_RS04735 [WP_003418638.1])

38. ATPD-glucose 6-phosphotransferase, EC 2.7.1.1
   ATP + beta D-glucose => ADP + beta-D-glucose 6-phosphate + H+  (cytosol)
   Genes: KNZ77_RS12095 [WP_003416574.1]

39. Phosphofructokinase, EC 2.7.1.11
   ATP + D-Tagatose 6-phosphate => ADP + H+ + D-Tagatose 1,6-biphosphate  (cytosol)
   Genes: (QAE_RS0216965 and (WP_003423246.1 or QAE_RS0211125 or WP_009906218.1 or WP_003421339.1)) or (WP_003416974.1 or WP_009906265.1 or QAE_RS0216675) or WP_032510123.1

40. 3-(ADP)-2-phosphoglycerate phosphohydrolase
   3-(ADP)-2-phosphoglycerate + H2O <=> 3-(ADP)-glycerate + H+ + phosphate  (cytosol)
   Genes: WP_009904810.1

41. D-Glyceraldehyde:NAD+ Oxidoreductase Ec:1.2.1.3
   D-Glyceraldehyde + H2O + NAD+ <=> D-glycerate + 2 H+ + NADH  (cytosol)
   Genes: WP_003423391.1 or QAE_RS0210850

Subsystem: Glycolysis/gluconeogenesis